One subsystem of Model Exported from COBRA Toolbox (bnsb-lab-iith/NAViFluX), a genome-scale metabolic model of an organism or community that the file does not name: 9 reactions.

reaction | equation | compartment | EC | gene rule | PMID
0.8317138007953188 dATP + 0.7890268358217448 dCTP + 0.8327187038762806 dTTP + 0.7837716869229449 dGTP => 3.2372310274162897 PPI + 1 e-DNA | 0.831714 dATP + 0.783772 dGTP + 0.789027 dCTP + 0.832719 dTTP => 3.23723 Diphosphate + e-DNA | cytosol | - | - | -
19.6 ATP + 19.6 H2O + 0.4 e-Protein + 0.1 e-DNA + 0 e-RNA + 0 e-Cofactor + 0.1 e-Lipid + 0.4 e-Carbohydrate => 19.6 Orthophosphate + 19.6 ADP + e-Biomass | 19.62 H2O + 19.62 ATP + 0.4 e-Carbohydrate + 0.01 e-Cofactor + 0.066 e-DNA + 0.098 e-Lipid + 0.4 e-Protein + 0.026 e-RNA => 19.62 ADP + 19.62 Orthophosphate + e-Biomass | cytosol | - | - | -
0.2 Riboflavin (cytop) + 0.1 NADPH (cytop) + 0.1 NAD+ (cytop) + 0.1 CoA (cytop) + 0.3 Pyridoxal phosphate (cytop) + 0.1 FAD (cytop) + 0.2 Thiamine (cytop) + 0.1 Ubiquinone (mito) + 0.3 Glutathione (cytop) + 0.2 FMN (cytop) + 0.2 Tetrahydrofolate (cytop) + 0.2 Eumelanin (cytop) => e-Cofactor (cytop) | 0.125801 NAD+ [cytosol] + 0.112554 NADPH [cytosol] + 0.109145 CoA [cytosol] + 0.106355 FAD [cytosol] + 0.332005 Pyridoxal phosphate [cytosol] + 0.271158 Glutathione [cytosol] + 0.182749 FMN [cytosol] + 0.18177 Tetrahydrofolate [cytosol] + 0.221417 Riboflavin [cytosol] + 0.197334 Thiamine [cytosol] + 0.141243 Ubiquinone [unknownCompartment3] + 0.153018 Eumelanin [cytosol] => e-Cofactor [cytosol] | several | - | - | -
0.6 Mannan (monomer) + 6.3 1,3-beta-D-Glucan (monomer) + 0.1 Chitin (monomer) => e-Carbohydrate | 0.0957496 Chitin (monomer) + 0.588999 Mannan (monomer) + 6.25152 1,3-beta-D-Glucan (monomer) => e-Carbohydrate | cytosol | - | - | -
1.4 Triacylglycerol (cytop) + 0 Phosphatidylglycerol (mito) + 0.4 Phosphatidylethanolamine (cytop) + 1.4 Ergosterol (cytop) + 0.5 Zymosterol (cytop) + 0.1 Phosphatidylserine (cytop) + 0.7 Phosphatidylcholine (cytop) + 0.2 Lanosterol (cytop) + 0 Phosphatidate (cytop) + 0.1 1-Phosphatidyl-D-myo-inositol (cytop) + 0.4 Squalene (cytop) + 0 Cardiolipin (mito) => e-Lipid (cytop) | 0.7337 Phosphatidylcholine [cytosol] + 0.0153763 Phosphatidylglycerol [unknownCompartment3] + 0.443244 Phosphatidylethanolamine [cytosol] + 0.0172752 Phosphatidate [cytosol] + 1.36282 Triacylglycerol [cytosol] + 0.388578 Squalene [cytosol] + 0.0979151 1-Phosphatidyl-D-myo-inositol [cytosol] + 1.39553 Ergosterol [cytosol] + 0.217777 Lanosterol [cytosol] + 0.117666 Phosphatidylserine [cytosol] + 0.504213 Zymosterol [cytosol] + 0.0288819 Cardiolipin [unknownCompartment3] => e-Lipid [cytosol] | several | - | - | -
0.8296062325623733 ATP + 0.678116770030575 CTP + 0.7582926724442745 GTP + 0.8432471093025099 UTP => 3.1092627843397325 PPI + 1 e-RNA | 0.829606 ATP + 0.758293 GTP + 0.678117 CTP + 0.843247 UTP => 3.10926 Diphosphate + e-RNA | cytosol | - | - | -
0.1 Octadecanoic acid + 0.2 Hexadecanoic acid + 0 Decanoic acid + 0 Dodecanoic acid + 0 (9Z,12Z,15Z)-Octadecatrienoic acid + 0.1 Octanoic acid + 0 Tetradecanoic acid + 0.2 Linoleate + 0.2 (9Z)-Octadecenoic acid => Fatty acid | 0.185089 Hexadecanoic acid + 0.178252 (9Z)-Octadecenoic acid + 0.0731911 Octadecanoic acid + 0.0208583 Decanoic acid + 0.221621 Linoleate + 0.0408118 Dodecanoic acid + 0.0725965 Octanoic acid + 0.0377163 Tetradecanoic acid + 0.00334185 (9Z,12Z,15Z)-Octadecatrienoic acid => Fatty acid | cytosol | - | - | -
0.594921644422355 L-Glutamyl-tRNA(Glu) + 0.5434933787845674 L-Arginyl-tRNA(Arg) + 0.19844033370038813 L-Methionyl-tRNA + 0.3110456052353437 L-Phenylalanyl-tRNA(Phe) + 0.46831226535048326 L-Lysyl-tRNA + 0.6438716800033089 Glycyl-tRNA(Gly) + 0.4408564936823373 L-Isoleucyl-tRNA(Ile) + 0.5441567546010341 L-Valyl-tRNA(Val) + 0.4844862108422638 L-Aspartyl-tRNA(Asp) + 0.8304799627698606 L-Seryl-tRNA(Ser) + 0.5250098205003393 L-Threonyl-tRNA(Thr) + 0.23057301580703515 L-Tyrosyl-tRNA(Tyr) + 0.6072151741850376 L-Prolyl-tRNA(Pro) + 0.31368801526013257 L-Asparaginyl-tRNA(Asn) + 0.09468081260106061 L-Cysteinyl-tRNA(Cys) + 0.3524344876975062 Glutaminyl-tRNA + 0.805511295751411 L-Leucyl-tRNA + 0.2150469155942121 L-Histidyl-tRNA(His) + 0.12522716123354807 L-Tryptophanyl-tRNA(Trp) + 0.752394638821546 L-Alanyl-tRNA => 0.3110456052353437 tRNA(Phe) + 0.5250098205003393 tRNA(Thr) + 0.6438716800033089 tRNA(Gly) + 0.594921644422355 tRNA(Glu) + 0.805511295751411 tRNA(Leu) + 0.5434933787845674 tRNA(Arg) + 1 e-Protein + 0.31368801526013257 tRNA(Asn) + 0.4844862108422638 tRNA(Asp) + 0.6072151741850376 tRNA(Pro) + 0.752394638821546 tRNA(ala) + 0.23057301580703515 tRNA(Tyr) + 0.09468081260106061 tRNA(Cys) + 0.8304799627698606 tRNA(Ser) + 0.4408564936823373 tRNA(Ile) + 0.46831226535048326 tRNA(Lys) + 0.5441567546010341 tRNA(Val) + 0.3524344876975062 tRNA(Gln) + 0.12522716123354807 tRNA(Trp) + 0.19844033370038813 tRNA(Met) + 0.2150469155942121 tRNA(His) + 9.08184566684377 H2O | 0.752395 L-Alanyl-tRNA + 0.468312 L-Lysyl-tRNA + 0.805511 L-Leucyl-tRNA + 0.543493 L-Arginyl-tRNA(Arg) + 0.352434 Glutaminyl-tRNA + 0.643872 Glycyl-tRNA(Gly) + 0.19844 L-Methionyl-tRNA + 0.83048 L-Seryl-tRNA(Ser) + 0.544157 L-Valyl-tRNA(Val) + 0.607215 L-Prolyl-tRNA(Pro) + 0.230573 L-Tyrosyl-tRNA(Tyr) + 0.484486 L-Aspartyl-tRNA(Asp) + 0.594922 L-Glutamyl-tRNA(Glu) + 0.215047 L-Histidyl-tRNA(His) + 0.52501 L-Threonyl-tRNA(Thr) + 0.0946808 L-Cysteinyl-tRNA(Cys) + 0.440856 L-Isoleucyl-tRNA(Ile) + 0.313688 L-Asparaginyl-tRNA(Asn) + 0.311046 L-Phenylalanyl-tRNA(Phe) + 0.125227 L-Tryptophanyl-tRNA(Trp) => 9.08185 H2O + 0.230573 tRNA(Tyr) + 0.752395 tRNA(Ala) + 0.543493 tRNA(Arg) + 0.313688 tRNA(Asn) + 0.484486 tRNA(Asp) + 0.0946808 tRNA(Cys) + 0.352434 tRNA(Gln) + 0.594922 tRNA(Glu) + 0.643872 tRNA(Gly) + 0.215047 tRNA(His) + 0.440856 tRNA(Ile) + 0.805511 tRNA(Leu) + 0.468312 tRNA(Lys) + 0.19844 tRNA(Met) + 0.311046 tRNA(Phe) + 0.607215 tRNA(Pro) + 0.83048 tRNA(Ser) + 0.52501 tRNA(Thr) + 0.125227 tRNA(Trp) + 0.544157 tRNA(Val) + e-Protein | cytosol | - | - | -
ATP + H2O => Orthophosphate + ADP | H2O + ATP => ADP + Orthophosphate | cytosol | - | - | -

Subsystem: Biomass Pathway